Reactions with no subsystem in an organism or community that the file does not name (part 14 of 17)
Subsystem of temp_beforeGIMME (diCenzo-Lab/011_2023_Soybean_FBA), a genome-scale metabolic model of an organism or community that the file does not name. It holds 2411 reactions and 8792 genes.

- Root_CIS-ACONITATE + Root_WATER → Root_THREO-DS-ISO-CITRATE in the mitochondrion. Root_R_ACONITATEHYDR-RXN_m, encoded by Root_GN7V-52038 or Root_GN7V-58050 or Root_GN7V-56776 or Root_GN7V-60027 or Root_GN7V-42623 or Root_GN7V-55513 or Root_GN7V-65505 or Root_GN7V-65581 or Root_GN7V-66543 or Root_GN7V-66916 or Root_GN7V-46281 or Root_GN7V-54208 or Root_GN7V-56050 or Root_GN7V-58920.
- Root_NAD + Root_THREO-DS-ISO-CITRATE → Root_2-KETOGLUTARATE + Root_CARBON-DIOXIDE + Root_NADH in the mitochondrion. Root_R_ISOCITRATE-DEHYDROGENASE-NAD+-RXN_m, encoded by Root_GN7V-46777 or Root_GN7V-50461 or Root_GN7V-50577 or Root_GN7V-53572 or Root_GN7V-59720 or Root_GN7V-63534.
- Root_2-KETOGLUTARATE + Root_L-ASPARTATE ⇌ Root_GLT + Root_OXALACETIC_ACID in the mitochondrion. Root_R_ASPAMINOTRANS-RXN_m, encoded by Root_GN7V-55492 or Root_GN7V-63780 or Root_GN7V-48344 or Root_GN7V-50509 or Root_GN7V-62172 or Root_GN7V-48800 or Root_GN7V-43846 or Root_GN7V-49869 or Root_GN7V-49377 or Root_GN7V-47897 or Root_GN7V-47759 or Root_GN7V-47635 or Root_GN7V-61625 or Root_GN7V-50050 or Root_GN7V-42854 or Root_GN7V-64674.
- Root_2-KETOGLUTARATE + Root_LEU ⇌ Root_2K-4CH3-PENTANOATE + Root_GLT in the mitochondrion. Root_R_BRANCHED-CHAINAMINOTRANSFERLEU-RXN_m, encoded by Root_GN7V-58225 or Root_GN7V-60402 or Root_GN7V-44799 or Root_GN7V-49177 or Root_GN7V-55037 or Root_GN7V-52377 or Root_GN7V-50553 or Root_GN7V-55183 or Root_GN7V-60034 or Root_GN7V-64082 or Root_GN7V-42853 or Root_GN7V-66781 or Root_GN7V-55135 or Root_GN7V-61045.
- Root_2K-4CH3-PENTANOATE + Root_CO-A + Root_NAD → Root_CARBON-DIOXIDE + Root_ISOVALERYL-COA + Root_NADH in the mitochondrion. Root_R_2KETO-4METHYL-PENTANOATE-DEHYDROG-RXN_m, encoded by Root_GN7V-45148 or Root_GN7V-60634 or Root_GN7V-54381 or Root_GN7V-47835 or Root_GN7V-59495 or Root_GN7V-53108.
- Root_ETF-Oxidized + Root_ISOVALERYL-COA + Root_PROTON → Root_3-METHYL-CROTONYL-COA + Root_ETF-Reduced in the mitochondrion. Root_R_RXN0-2301_m, encoded by Root_GN7V-51206 or Root_GN7V-41755.
- Root_3-METHYL-CROTONYL-COA + Root_ATP + Root_HCO3 → Root_ADP + Root_PROTON + Root_Pi + Root_TRANS-3-METHYL-GLUTACONYL-COA in the mitochondrion. Root_R_METHYLCROTONYL-COA-CARBOXYLASE-RXN_m, encoded by Root_GN7V-56179 or Root_GN7V-56544 or Root_GN7V-58981 or Root_GN7V-60185.
- 3 Root_ADP + 3 Root_Pi + 10 Root_Pumped-PROTON → 3 Root_ATP + 7 Root_PROTON + 3 Root_WATER in the mitochondrion. Root_R_Mitochondrial_ATP_Synthase_m, no gene assigned.
- Root_AMP + Root_ATP → 2 Root_ADP in the mitochondrion. Root_R_ADENYL-KIN-RXN_m, encoded by Root_GN7V-66511 or Root_GN7V-42186 or Root_GN7V-42576 or Root_GN7V-43034 or Root_GN7V-43101 or Root_GN7V-43222 or Root_GN7V-45076 or Root_GN7V-46322 or Root_GN7V-46627 or Root_GN7V-47378 or Root_GN7V-47649 or Root_GN7V-47889 or Root_GN7V-56104 or Root_GN7V-58443 or Root_GN7V-58456 or Root_GN7V-60018 or Root_GN7V-62314 or Root_GN7V-63430 or Root_GN7V-63706 or Root_GN7V-64152.
- Root_ATP + Root_CO-A + Root_SUC ⇌ Root_ADP + Root_Pi + Root_SUC-COA in the mitochondrion. Root_R_SUCCCOASYN-RXN_m, encoded by Root_GN7V-46446 or Root_GN7V-46353 or Root_GN7V-63451 or Root_GN7V-42688 or Root_GN7V-64990 or Root_GN7V-66676.
- Root_PPI + Root_PROTON + Root_WATER ⇌ 2 Root_Pi + 2 Root_Pumped-PROTON in the mitochondrion. Root_R_H+_PPiase_m, no gene assigned.
- Root_7-8-DIHYDROPTEROATE + Root_ATP + Root_GLT → Root_ADP + Root_DIHYDROFOLATE + Root_PROTON + Root_Pi in the mitochondrion. Root_R_DIHYDROFOLATESYNTH-RXN_m, encoded by Root_GN7V-48616 or Root_GN7V-53851.
- 2 Root_Cytochromes-C-Oxidized + 2 Root_PROTON + Root_Ubiquinols → 2 Root_Cytochromes-C-Reduced + 4 Root_Pumped-PROTON + Root_Ubiquinones in the mitochondrion. Root_R_1.10.2.2-RXN_m, encoded by Root_GN7V-62533 or Root_GN7V-58054 or Root_GN7V-56641 or Root_GN7V-50242 or Root_GN7V-58854 or Root_GN7V-58656 or Root_GN7V-65609.
- 4 Root_Cytochromes-C-Reduced + Root_OXYGEN-MOLECULE + 8 Root_PROTON → 4 Root_Cytochromes-C-Oxidized + 4 Root_Pumped-PROTON + 2 Root_WATER in the mitochondrion. Root_R_CYTOCHROME-C-OXIDASE-RXN_m, encoded by Root_GN7V-64745 or Root_GN7V-64942 or Root_GN7V-65492 or Root_GN7V-66112 or Root_GN7V-66335 or Root_GN7V-66408 or Root_GN7V-67132 or Root_GN7V-40494 or Root_GN7V-43583 or Root_GN7V-44134 or Root_GN7V-48949 or Root_GN7V-52361 or Root_GN7V-55853 or Root_GN7V-57584 or Root_GN7V-58965 or Root_GN7V-61741.
- Root_CPD-330 + 2 Root_Cytochromes-C-Oxidized → Root_ASCORBATE + 2 Root_Cytochromes-C-Reduced + 3 Root_PROTON in the mitochondrion. Root_R_GALACTONOLACTONE-DEHYDROGENASE-RXN_m, encoded by Root_GN7V-51519 or Root_GN7V-60364.
- Root_FAD + Root_GLUTARYL-COA + Root_PROTON → Root_FADH2 + Root_GLUTACONYL-COA in the mitochondrion. Root_R_GLUTARYL-COA-DEHYDROG-RXN_m, no gene assigned.
- Root_FADH2 + Root_Ubiquinones → Root_FAD + Root_PROTON + Root_Ubiquinols in the mitochondrion. Root_R_FAD_reg_m, no gene assigned.
- Root_MAL + Root_NAD ⇌ Root_NADH + Root_OXALACETIC_ACID + Root_PROTON in the mitochondrion. Root_R_MALATE-DEH-RXN_m, encoded by Root_GN7V-64411 or Root_GN7V-63744 or Root_GN7V-62670 or Root_GN7V-61234 or Root_GN7V-60222 or Root_GN7V-58493 or Root_GN7V-55246 or Root_GN7V-52413 or Root_GN7V-51674 or Root_GN7V-43584 or Root_GN7V-43515 or Root_GN7V-41749 or Root_GN7V-41749 or Root_GN7V-43515 or Root_GN7V-43584 or Root_GN7V-51674 or Root_GN7V-52413 or Root_GN7V-55246 or Root_GN7V-58493 or Root_GN7V-60222 or Root_GN7V-61234 or Root_GN7V-62670 or Root_GN7V-63744 or Root_GN7V-64411.
- Root_NADH + 5 Root_PROTON + Root_Ubiquinones → Root_NAD + 4 Root_Pumped-PROTON + Root_Ubiquinols in the mitochondrion. Root_R_NADH-DEHYDROG-A-RXN_m, encoded by Root_GN7V-61469 or Root_GN7V-43324 or Root_GN7V-51945 or Root_GN7V-53195 or Root_GN7V-51519 or Root_GN7V-60364 or Root_GN7V-64605 or Root_GN7V-64651 or Root_GN7V-64700 or Root_GN7V-64736 or Root_GN7V-64766 or Root_GN7V-64956 or Root_GN7V-65924 or Root_GN7V-66134 or Root_GN7V-66148 or Root_GN7V-66244 or Root_GN7V-66433 or Root_GN7V-66604 or Root_GN7V-66760 or Root_GN7V-66990 or Root_GN7V-67019 or Root_GN7V-67251 or Root_GN7V-41811 or Root_GN7V-41976 or Root_GN7V-42149 or Root_GN7V-42166 or Root_GN7V-42450 or Root_GN7V-42641 or Root_GN7V-42824 or Root_GN7V-42862 or Root_GN7V-43091 or Root_GN7V-43140 or Root_GN7V-44101 or Root_GN7V-44337 or Root_GN7V-44580 or Root_GN7V-44741 or Root_GN7V-44991 or Root_GN7V-45258 or Root_GN7V-45525 or Root_GN7V-45899 or Root_GN7V-46053 or Root_GN7V-46084 or Root_GN7V-46600 or Root_GN7V-47457 or Root_GN7V-47583 or Root_GN7V-48293 or Root_GN7V-48671 or Root_GN7V-50341 or Root_GN7V-51214 or Root_GN7V-51373 or Root_GN7V-52547 or Root_GN7V-52715 or Root_GN7V-52918 or Root_GN7V-53909 or Root_GN7V-53974 or Root_GN7V-54144 or Root_GN7V-55921 or Root_GN7V-56269 or Root_GN7V-56512 or Root_GN7V-56885 or Root_GN7V-57916 or Root_GN7V-57946 or Root_GN7V-58072 or Root_GN7V-58407 or Root_GN7V-58677 or Root_GN7V-59238 or Root_GN7V-59241 or Root_GN7V-60934 or Root_GN7V-60939 or Root_GN7V-60949 or Root_GN7V-61421 or Root_GN7V-62106 or Root_GN7V-62157 or Root_GN7V-62370 or Root_GN7V-62485 or Root_GN7V-62486 or Root_GN7V-62658 or Root_GN7V-62792 or Root_GN7V-63210 or Root_GN7V-63566 or Root_GN7V-63732 or Root_GN7V-63803 or Root_GN7V-64124 or Root_GN7V-64210.
- Root_2K-ADIPATE + Root_CO-A + Root_NAD → Root_CARBON-DIOXIDE + Root_GLUTARYL-COA + Root_NADH in the mitochondrion. Root_R_2-KETO-ADIPATE-DEHYDROG-RXN_m, no gene assigned.
- Root_NADH + Root_PROTON + Root_Ubiquinones → Root_NAD + Root_Ubiquinols in the mitochondrion. Root_R_RXN0-5330-(NAD)_m, encoded by Root_GN7V-58428 or Root_GN7V-45650 or Root_GN7V-63423 or Root_GN7V-44520 or Root_GN7V-62194 or Root_GN7V-62049 or Root_GN7V-43963 or Root_GN7V-43845 or Root_GN7V-55833 or Root_GN7V-61933 or Root_GN7V-42805 or Root_GN7V-41653 or Root_GN7V-47605 or Root_GN7V-53288 or Root_GN7V-64914 or Root_GN7V-64985 or Root_GN7V-65231 or Root_GN7V-65255 or Root_GN7V-65277 or Root_GN7V-65322 or Root_GN7V-65435 or Root_GN7V-65471 or Root_GN7V-66053 or Root_GN7V-66880.
- Root_GLT + Root_NAD + Root_WATER → Root_2-KETOGLUTARATE + Root_AMMONIUM + Root_NADH + Root_PROTON in the mitochondrion. Root_R_GLUTAMATE-DEHYDROGENASE-RXN_m, encoded by Root_GN7V-53809 or Root_GN7V-45912 or Root_GN7V-63547 or Root_GN7V-50276 or Root_GN7V-42302 or Root_GN7V-61333 or Root_GN7V-43745 or Root_GN7V-63988.
- Root_2-KETOGLUTARATE + Root_4-AMINO-BUTYRATE → Root_GLT + Root_SUCC-S-ALD in the mitochondrion. Root_R_GABATRANSAM-RXN_m, encoded by Root_GN7V-44898 or Root_GN7V-43999 or Root_GN7V-42516.
- Root_AMMONIUM + Root_ATP + Root_GLT → Root_ADP + Root_GLN + Root_PROTON + Root_Pi in the mitochondrion. Root_R_GLUTAMINESYN-RXN_m, encoded by Root_GN7V-47920 or Root_GN7V-50185 or Root_GN7V-50283 or Root_GN7V-53236 or Root_GN7V-55666 or Root_GN7V-56667 or Root_GN7V-56833 or Root_GN7V-56947 or Root_GN7V-57534 or Root_GN7V-60144 or Root_GN7V-61211 or Root_GN7V-61885 or Root_GN7V-63540 or Root_GN7V-63589.
- Root_Enzyme-N6-lipoyl-L-lysine + Root_PROTON + Root_PYRUVATE → Root_CARBON-DIOXIDE + Root_Enzyme-N6-S-acetyldihydrolipoyl-L-lysine in the mitochondrion. Root_R_RXN0-1134_m, encoded by Root_GN7V-66878 or Root_GN7V-40604 or Root_GN7V-41167 or Root_GN7V-42546 or Root_GN7V-42893 or Root_GN7V-43790 or Root_GN7V-47748 or Root_GN7V-53347 or Root_GN7V-55230 or Root_GN7V-58083 or Root_GN7V-60183 or Root_GN7V-60989 or Root_GN7V-61290 or Root_GN7V-61487 or Root_GN7V-62290 or Root_GN7V-63345 or Root_GN7V-63509.
- Root_CO-A + Root_Enzyme-N6-S-acetyldihydrolipoyl-L-lysine → Root_ACETYL-COA + Root_Enzyme-N6-dihydrolipoyl-L-lysine in the mitochondrion. Root_R_RXN0-1133_m, encoded by Root_GN7V-60478 or Root_GN7V-57659 or Root_GN7V-63380 or Root_GN7V-62858 or Root_GN7V-56825 or Root_GN7V-54436 or Root_GN7V-41574 or Root_GN7V-47075.
- 2 Root_ACETYL-COA ⇌ Root_ACETOACETYL-COA + Root_CO-A in the mitochondrion. Root_R_ACETYL-COA-ACETYLTRANSFER-RXN_m, encoded by Root_GN7V-51440 or Root_GN7V-48250 or Root_GN7V-47291 or Root_GN7V-40728.
- Root_3-KETOBUTYRATE + Root_ACETYL-COA ⇌ Root_ACETOACETYL-COA + Root_ACET in the mitochondrion. Root_R_ACTCOA_m, no gene assigned.
- Root_ACETYL-COA + Root_OXALACETIC_ACID + Root_WATER → Root_CIT + Root_CO-A + Root_PROTON in the mitochondrion. Root_R_CITSYN-RXN_m, encoded by Root_GN7V-42225 or Root_GN7V-43588 or Root_GN7V-44230 or Root_GN7V-52388 or Root_GN7V-58812 or Root_GN7V-61844.
- Root_NADPH + Root_PROTON + Root_Ubiquinones → Root_NADP + Root_Ubiquinols in the mitochondrion. Root_R_RXN0-5330-(NADP)_m, encoded by Root_GN7V-58428 or Root_GN7V-45650 or Root_GN7V-63423 or Root_GN7V-44520 or Root_GN7V-62194 or Root_GN7V-62049 or Root_GN7V-43963 or Root_GN7V-43845 or Root_GN7V-55833 or Root_GN7V-61933 or Root_GN7V-42805 or Root_GN7V-41653 or Root_GN7V-47605 or Root_GN7V-53288 or Root_GN7V-64914 or Root_GN7V-64985 or Root_GN7V-65231 or Root_GN7V-65255 or Root_GN7V-65277 or Root_GN7V-65322 or Root_GN7V-65435 or Root_GN7V-65471 or Root_GN7V-66053 or Root_GN7V-66880.
- Root_L-DELTA1-PYRROLINE_5-CARBOXYLATE + Root_PROTON + Root_WATER ⇌ Root_L-GLUTAMATE_GAMMA-SEMIALDEHYDE in the mitochondrion. Root_R_SPONTPRO-RXN_m, no gene assigned.
- Root_2-KETOGLUTARATE + Root_L-ORNITHINE ⇌ Root_GLT + Root_L-GLUTAMATE_GAMMA-SEMIALDEHYDE in the mitochondrion. Root_R_ORNITHINE-GLU-AMINOTRANSFORASE-RXN_m, no gene assigned.
- Root_ACETYL-COA + Root_SER → Root_ACETYLSERINE + Root_CO-A in the mitochondrion. Root_R_SERINE-O-ACETTRAN-RXN_m, encoded by Root_GN7V-44308 or Root_GN7V-44907 or Root_GN7V-51161 or Root_GN7V-52357 or Root_GN7V-53129 or Root_GN7V-54891 or Root_GN7V-55149 or Root_GN7V-57443 or Root_GN7V-62125 or Root_GN7V-63283 or Root_GN7V-63617 or Root_GN7V-63880.
- Root_ACETYLSERINE + Root_HS → Root_ACET + Root_CYS + Root_PROTON in the mitochondrion. Root_R_ACSERLY-RXN_m, encoded by Root_GN7V-50667 or Root_GN7V-42479 or Root_GN7V-51730 or Root_GN7V-63511 or Root_GN7V-57535 or Root_GN7V-44668 or Root_GN7V-56155 or Root_GN7V-49692 or Root_GN7V-42488 or Root_GN7V-63010 or Root_GN7V-52588 or Root_GN7V-63498 or Root_GN7V-47216 or Root_GN7V-42587 or Root_GN7V-47574 or Root_GN7V-54571 or Root_GN7V-56201 or Root_GN7V-48837 or Root_GN7V-58988.
- Root_Enzyme-N6-dihydrolipoyl-L-lysine + Root_NAD → Root_Enzyme-N6-lipoyl-L-lysine + Root_NADH + Root_PROTON in the mitochondrion. Root_R_RXN0-1132_m, encoded by Root_GN7V-66877.
- Root_NAD + Root_SUCC-S-ALD + Root_WATER → Root_NADH + 2 Root_PROTON + Root_SUC in the mitochondrion. Root_R_SUCCINATE-SEMIALDEHYDE-DEHYDROGENASE-RXN_m, encoded by Root_GN7V-65511 or Root_GN7V-41607 or Root_GN7V-44690 or Root_GN7V-45074 or Root_GN7V-49336 or Root_GN7V-61017.
- Root_SUC + Root_Ubiquinones → Root_FUM + Root_Ubiquinols in the mitochondrion. Root_R_SUCCINATE-DEHYDROGENASE-UBIQUINONE-RXN_m, encoded by Root_GN7V-65585 or Root_GN7V-66774 or Root_GN7V-66813 or Root_GN7V-66886 or Root_GN7V-40883 or Root_GN7V-41030 or Root_GN7V-41904 or Root_GN7V-43189 or Root_GN7V-43280 or Root_GN7V-44584 or Root_GN7V-49820 or Root_GN7V-51034 or Root_GN7V-54196 or Root_GN7V-59074 or Root_GN7V-63624.
- Root_FUM + Root_WATER → Root_MAL in the mitochondrion. Root_R_FUMHYDR-RXN_m, encoded by Root_GN7V-66579 or Root_GN7V-57502 or Root_GN7V-60779 or Root_GN7V-63142.
- Root_ACETALD + Root_NAD + Root_WATER → Root_ACET + Root_NADH + 2 Root_PROTON in the mitochondrion. Root_R_RXN66-3_m, encoded by Root_GN7V-61820 or Root_GN7V-52123 or Root_GN7V-51587 or Root_GN7V-51236 or Root_GN7V-44597 or Root_GN7V-60209 or Root_GN7V-61964 or Root_GN7V-49137 or Root_GN7V-43049.
- Root_TRANS-3-METHYL-GLUTACONYL-COA + Root_WATER → Root_3-HYDROXY-3-METHYL-GLUTARYL-COA in the mitochondrion. Root_R_METHYLGLUTACONYL-COA-HYDRATASE-RXN_m, encoded by Root_GN7V-49798 or Root_GN7V-54738.
- Root_3-HYDROXY-3-METHYL-GLUTARYL-COA → Root_3-KETOBUTYRATE + Root_ACETYL-COA in the mitochondrion. Root_R_HYDROXYMETHYLGLUTARYL-COA-LYASE-RXN_m, encoded by Root_GN7V-45265 or Root_GN7V-53645 or Root_GN7V-56523 or Root_GN7V-61095 or Root_GN7V-62477.
- Root_ETF-Reduced + Root_Ubiquinones → Root_ETF-Oxidized + Root_PROTON + Root_Ubiquinols in the mitochondrion. Root_R_1.5.5.1-RXN_m, encoded by Root_GN7V-65935 or Root_GN7V-43893.
- Root_ETF-Oxidized + Root_PRO → Root_ETF-Reduced + Root_L-DELTA1-PYRROLINE_5-CARBOXYLATE in the mitochondrion. Root_R_PROLINE-DEHYDROGENASE_m, no gene assigned.
- Root_AMINO-OH-HYDROXYMETHYL-DIHYDROPTERIDINE + Root_ATP → Root_AMP + Root_DIHYDROPTERIN-CH2OH-PP + Root_PROTON in the mitochondrion. Root_R_H2PTERIDINEPYROPHOSPHOKIN-RXN_m, encoded by Root_GN7V-55034 or Root_GN7V-46711.
- Root_DIHYDROPTERIN-CH2OH-PP + Root_P-AMINO-BENZOATE → Root_7-8-DIHYDROPTEROATE + Root_PPI in the mitochondrion. Root_R_H2PTEROATESYNTH-RXN_m, no gene assigned.
- Nodule_MNXM275 ⇌ Nodule_MNXM2 + Nodule_MNXM73 in the compartment p. Nodule_R_2PGADEHYDRAT-RXN_p, encoded by Nodule_GN7V-67025 or Nodule_GN7V-44854 or Nodule_GN7V-46590 or Nodule_GN7V-47221 or Nodule_GN7V-49356 or Nodule_GN7V-49637 or Nodule_GN7V-50400 or Nodule_GN7V-51954 or Nodule_GN7V-52425 or Nodule_GN7V-54890 or Nodule_GN7V-55581 or Nodule_GN7V-62851 or Nodule_GN7V-64362.
- Nodule_2-KETO-ISOVALERATE + Nodule_ACETYL-COA + Nodule_MNXM2 → Nodule_3-CARBOXY-3-HYDROXY-ISOCAPROATE + Nodule_CO-A + Nodule_MNXM1 in the compartment p. Nodule_R_2-ISOPROPYLMALATESYN-RXN_p, encoded by Nodule_GN7V-42024 or Nodule_GN7V-51763 or Nodule_GN7V-52762 or Nodule_GN7V-54206 or Nodule_GN7V-54743 or Nodule_GN7V-60197 or Nodule_GN7V-61463 or Nodule_GN7V-63964.
- Nodule_3-CARBOXY-3-HYDROXY-ISOCAPROATE → Nodule_CPD-9451 + Nodule_MNXM2 in the compartment p. Nodule_R_3-ISOPROPYLMALISOM-RXN_p, encoded by Nodule_GN7V-58396 or Nodule_GN7V-49640 or Nodule_GN7V-53960 or Nodule_GN7V-42494 or Nodule_GN7V-53723 or Nodule_GN7V-56522 or Nodule_GN7V-62270.
- Nodule_CPD-9451 + Nodule_MNXM2 → Nodule_2-D-THREO-HYDROXY-3-CARBOXY-ISOCAPROATE in the compartment p. Nodule_R_RXN-8991_p, encoded by Nodule_GN7V-58396 or Nodule_GN7V-49640 or Nodule_GN7V-53960 or Nodule_GN7V-42494 or Nodule_GN7V-53723 or Nodule_GN7V-56522 or Nodule_GN7V-62270.
- Nodule_2-D-THREO-HYDROXY-3-CARBOXY-ISOCAPROATE + Nodule_NAD → Nodule_CPD-7100 + Nodule_MNXM1 + Nodule_NADH in the compartment p. Nodule_R_3-ISOPROPYLMALDEHYDROG-RXN_p, encoded by Nodule_GN7V-52900 or Nodule_GN7V-53162 or Nodule_GN7V-61498.
- Nodule_CPD-7100 + Nodule_MNXM1 → Nodule_2K-4CH3-PENTANOATE + Nodule_MNXM13 in the compartment p. Nodule_R_RXN-7800_p, no gene assigned.
- Nodule_2-KETOGLUTARATE + Nodule_MNXM140 ⇌ Nodule_2K-4CH3-PENTANOATE + Nodule_MNXM89557 in the compartment p. Nodule_R_BRANCHED-CHAINAMINOTRANSFERLEU-RXN_p, encoded by Nodule_GN7V-58225 or Nodule_GN7V-60402 or Nodule_GN7V-44799 or Nodule_GN7V-49177 or Nodule_GN7V-55037 or Nodule_GN7V-52377 or Nodule_GN7V-50553 or Nodule_GN7V-55183 or Nodule_GN7V-60034 or Nodule_GN7V-64082 or Nodule_GN7V-42853 or Nodule_GN7V-66781 or Nodule_GN7V-55135 or Nodule_GN7V-61045.
- Nodule_CPD-469 + Nodule_MNXM89557 → Nodule_2-KETOGLUTARATE + Nodule_N-ALPHA-ACETYLORNITHINE in the compartment p. Nodule_R_ACETYLORNTRANSAM-RXN_p, encoded by Nodule_GN7V-47035 or Nodule_GN7V-53419.
- Nodule_2-KETOGLUTARATE + Nodule_MNXM42 ⇌ Nodule_MNXM89557 + Nodule_OXALACETIC_ACID in the compartment p. Nodule_R_ASPAMINOTRANS-RXN_p, encoded by Nodule_GN7V-55492 or Nodule_GN7V-63780 or Nodule_GN7V-48344 or Nodule_GN7V-50509 or Nodule_GN7V-62172 or Nodule_GN7V-48800 or Nodule_GN7V-43846 or Nodule_GN7V-49869 or Nodule_GN7V-49377 or Nodule_GN7V-47897 or Nodule_GN7V-47759 or Nodule_GN7V-47635 or Nodule_GN7V-61625 or Nodule_GN7V-50050 or Nodule_GN7V-42854 or Nodule_GN7V-64674.
- Nodule_2-KETOGLUTARATE + Nodule_MNXM231 ⇌ Nodule_2-KETO-3-METHYL-VALERATE + Nodule_MNXM89557 in the compartment p. Nodule_R_BRANCHED-CHAINAMINOTRANSFERILEU-RXN_p, encoded by Nodule_GN7V-55135 or Nodule_GN7V-61045.
- Nodule_2-KETOGLUTARATE + Nodule_MNXM199 ⇌ Nodule_2-KETO-ISOVALERATE + Nodule_MNXM89557 in the compartment p. Nodule_R_BRANCHED-CHAINAMINOTRANSFERVAL-RXN_p, encoded by Nodule_GN7V-55135 or Nodule_GN7V-61045.
- Nodule_ATP + Nodule_GLT-tRNAs + Nodule_MNXM1 + Nodule_MNXM89557 → Nodule_AMP + Nodule_Charged-GLT-tRNAs + Nodule_PPI in the compartment p. Nodule_R_GLURS-RXN_p, encoded by Nodule_GN7V-66667 or Nodule_GN7V-40866 or Nodule_GN7V-41380 or Nodule_GN7V-50443 or Nodule_GN7V-52622 or Nodule_GN7V-61448.
- Nodule_AMP + Nodule_ATP → 2 Nodule_ADP in the compartment p. Nodule_R_ADENYL-KIN-RXN_p, encoded by Nodule_GN7V-66511 or Nodule_GN7V-42186 or Nodule_GN7V-42576 or Nodule_GN7V-43034 or Nodule_GN7V-43101 or Nodule_GN7V-43222 or Nodule_GN7V-45076 or Nodule_GN7V-46322 or Nodule_GN7V-46627 or Nodule_GN7V-47378 or Nodule_GN7V-47649 or Nodule_GN7V-47889 or Nodule_GN7V-56104 or Nodule_GN7V-58443 or Nodule_GN7V-58456 or Nodule_GN7V-60018 or Nodule_GN7V-62314 or Nodule_GN7V-63430 or Nodule_GN7V-63706 or Nodule_GN7V-64152.
- Nodule_ADP + Nodule_CARBAMOYL-P + 2 Nodule_MNXM1 → Nodule_ATP + Nodule_MNXM13 + Nodule_MNXM15 in the compartment p. Nodule_R_CARBAMATE-KINASE-RXN_p, no gene assigned.
- Nodule_4-CYTIDINE-5-DIPHOSPHO-2-C + Nodule_ATP → Nodule_2-PHOSPHO-4-CYTIDINE-5-DIPHOSPHO-2-C-MET + Nodule_ADP + Nodule_MNXM1 in the compartment p. Nodule_R_2.7.1.148-RXN_p, encoded by Nodule_GN7V-40941 or Nodule_GN7V-52484 or Nodule_GN7V-60062.
- Nodule_2-PHOSPHO-4-CYTIDINE-5-DIPHOSPHO-2-C-MET → Nodule_2C-METH-D-ERYTHRITOL-CYCLODIPHOSPHATE + Nodule_CMP in the compartment p. Nodule_R_RXN0-302_p, encoded by Nodule_GN7V-56529 or Nodule_GN7V-57847.
- Nodule_2C-METH-D-ERYTHRITOL-CYCLODIPHOSPHATE + 2 Nodule_MNXM169 + Nodule_MNXM1 → Nodule_HYDROXY-METHYL-BUTENYL-DIP + 2 Nodule_MNXM178 + Nodule_MNXM2 in the compartment p. Nodule_R_RXN0-882_p, encoded by Nodule_GN7V-46685 or Nodule_GN7V-56149.
- Nodule_HYDROXY-METHYL-BUTENYL-DIP + Nodule_MNXM1 + Nodule_NADPH → Nodule_DELTA3-ISOPENTENYL-PP + Nodule_MNXM2 + Nodule_NADP in the compartment p. Nodule_R_ISPH2-RXN-NADP_p, encoded by Nodule_GN7V-51486 or Nodule_GN7V-58447.
- Nodule_DELTA3-ISOPENTENYL-PP + Nodule_FARNESYL-PP → Nodule_GERANYLGERANYL-PP + Nodule_PPI in the compartment p. Nodule_R_FARNESYLTRANSTRANSFERASE-RXN_p, encoded by Nodule_GN7V-62203 or Nodule_GN7V-54341 or Nodule_GN7V-49965 or Nodule_GN7V-51775 or Nodule_GN7V-53459 or Nodule_GN7V-63605 or Nodule_GN7V-50523 or Nodule_GN7V-62846 or Nodule_GN7V-61139 or Nodule_GN7V-47377.
- Nodule_GERANYLGERANYL-PP + Nodule_MNXM1 + Nodule_NADPH → Nodule_CPD-7002 + Nodule_NADP in the compartment p. Nodule_R_RXN-7658_p, no gene assigned.
- Nodule_CPD-7002 + Nodule_MNXM1 + Nodule_NADPH → Nodule_CPD-7003 + Nodule_NADP in the compartment p. Nodule_R_RXN-7659_p, no gene assigned.
- Nodule_CPD-7003 + Nodule_MNXM1 + Nodule_NADPH → Nodule_NADP + Nodule_PHYTYL-PYROPHOSPHATE in the compartment p. Nodule_R_RXN-7660_p, no gene assigned.
- 2 Nodule_MNXM169 + Nodule_MNXM1 + Nodule_NADP ⇌ 2 Nodule_MNXM178 + Nodule_NADPH in the compartment p. Nodule_R_1.18.1.2-RXN_p, encoded by Nodule_GN7V-54359 or Nodule_GN7V-40932 or Nodule_GN7V-58700 or Nodule_GN7V-42256 or Nodule_GN7V-51716 or Nodule_GN7V-52078.
- Nodule_DPG + Nodule_MNXM1 + Nodule_NADPH → Nodule_GAP + Nodule_MNXM9 + Nodule_NADP in the compartment p. Nodule_R_1.2.1.13-RXN_p, encoded by Nodule_GN7V-46171 or Nodule_GN7V-44444 or Nodule_GN7V-54075 or Nodule_GN7V-52636 or Nodule_GN7V-53553 or Nodule_GN7V-54695 or Nodule_GN7V-57445 or Nodule_GN7V-63274.
- Nodule_D-SEDOHEPTULOSE-7-P + Nodule_GAP ⇌ Nodule_RIBOSE-5P + Nodule_XYLULOSE-5-PHOSPHATE in the compartment p. Nodule_R_1TRANSKETO-RXN_p, encoded by Nodule_GN7V-52131 or Nodule_GN7V-41794 or Nodule_GN7V-57735 or Nodule_GN7V-49313 or Nodule_GN7V-54496.
- Nodule_ATP + Nodule_RIBOSE-5P → Nodule_AMP + Nodule_MNXM1 + Nodule_PRPP in the compartment p. Nodule_R_PRPPSYN-RXN_p, encoded by Nodule_GN7V-40519 or Nodule_GN7V-40545 or Nodule_GN7V-41199 or Nodule_GN7V-42011 or Nodule_GN7V-49448 or Nodule_GN7V-52088 or Nodule_GN7V-56598 or Nodule_GN7V-61153.
- Nodule_ACETYL-COA + Nodule_MALONYL-ACP + Nodule_MNXM1 → Nodule_Acetoacetyl-ACPs + Nodule_CO-A + Nodule_MNXM13 in the compartment p. Nodule_R_2.3.1.180-RXN_p, encoded by Nodule_GN7V-50614 or Nodule_GN7V-56900 or Nodule_GN7V-42109.
- Nodule_Acetoacetyl-ACPs + Nodule_MNXM1 + Nodule_NADPH → Nodule_Beta-3-hydroxybutyryl-ACPs + Nodule_NADP in the compartment p. Nodule_R_RXN-9514_p, no gene assigned.
- Nodule_Beta-3-hydroxybutyryl-ACPs → Nodule_Crotonyl-ACPs + Nodule_MNXM2 in the compartment p. Nodule_R_4.2.1.58-RXN_p, encoded by Nodule_GN7V-50499 or Nodule_GN7V-53944 or Nodule_GN7V-64691 or Nodule_GN7V-66817 or Nodule_GN7V-67236.
- Nodule_Crotonyl-ACPs + Nodule_MNXM1 + Nodule_NADH → Nodule_Butanoyl-ACPs + Nodule_NAD in the compartment p. Nodule_R_RXN-9657_p, encoded by Nodule_GN7V-46389 or Nodule_GN7V-45053 or Nodule_GN7V-40755 or Nodule_GN7V-51787.
- Nodule_Butanoyl-ACPs + Nodule_MALONYL-ACP + Nodule_MNXM1 → Nodule_3-oxo-hexanoyl-ACPs + Nodule_ACP + Nodule_MNXM13 in the compartment p. Nodule_R_RXN-9516_p, encoded by Nodule_GN7V-56671 or Nodule_GN7V-63542 or Nodule_GN7V-67204.
- Nodule_3-oxo-hexanoyl-ACPs + Nodule_MNXM1 + Nodule_NADPH → Nodule_NADP + Nodule_R-3-hydroxyhexanoyl-ACPs in the compartment p. Nodule_R_RXN-9518_p, no gene assigned.
- Nodule_MNXM325 + Nodule_NADP → Nodule_MNXM13 + Nodule_NADPH + Nodule_RIBULOSE-5P in the compartment p. Nodule_R_6PGLUCONDEHYDROG-RXN_p, no gene assigned.
- Nodule_5-PHOSPHORIBOSYL-5-AMINOIMIDAZOLE + Nodule_MNXM13 → 2 Nodule_MNXM1 + Nodule_PHOSPHORIBOSYL-CARBOXY-AMINOIMIDAZOLE in the compartment p. Nodule_R_AIRCARBOXY-RXN_p, encoded by Nodule_GN7V-44135 or Nodule_GN7V-61615.
- Nodule_2-C-METHYL-D-ERYTHRITOL-4-PHOSPHATE + Nodule_CTP + Nodule_MNXM1 → Nodule_4-CYTIDINE-5-DIPHOSPHO-2-C + Nodule_PPI in the compartment p. Nodule_R_2.7.7.60-RXN_p, encoded by Nodule_GN7V-54067.
- Nodule_MNXM2 + Nodule_PPI → Nodule_MNXM1 + 2 Nodule_MNXM9 in the compartment p. Nodule_R_INORGPYROPHOSPHAT-RXN_p, encoded by Nodule_GN7V-46444 or Nodule_GN7V-49466 or Nodule_GN7V-46090 or Nodule_GN7V-64113 or Nodule_GN7V-62885 or Nodule_GN7V-45335 or Nodule_GN7V-56475 or Nodule_GN7V-59272 or Nodule_GN7V-47792 or Nodule_GN7V-47565 or Nodule_GN7V-47076 or Nodule_GN7V-53102 or Nodule_GN7V-53619 or Nodule_GN7V-65081 or Nodule_GN7V-65632 or Nodule_GN7V-66359 or Nodule_GN7V-41666 or Nodule_GN7V-42119 or Nodule_GN7V-43763 or Nodule_GN7V-45923 or Nodule_GN7V-49114 or Nodule_GN7V-49735 or Nodule_GN7V-50412 or Nodule_GN7V-51924 or Nodule_GN7V-52041 or Nodule_GN7V-52653 or Nodule_GN7V-52861 or Nodule_GN7V-54500 or Nodule_GN7V-55259 or Nodule_GN7V-55782 or Nodule_GN7V-56148 or Nodule_GN7V-56190 or Nodule_GN7V-56434 or Nodule_GN7V-58080 or Nodule_GN7V-59401 or Nodule_GN7V-59535 or Nodule_GN7V-60217 or Nodule_GN7V-60448 or Nodule_GN7V-60665 or Nodule_GN7V-61407 or Nodule_GN7V-63272 or Nodule_GN7V-64459.
- Nodule_2-ACETO-LACTATE + Nodule_MNXM1 + Nodule_NADPH → Nodule_CPD-13357 + Nodule_NADP in the compartment p. Nodule_R_ACETOLACTREDUCTOISOM-RXN_p, encoded by Nodule_GN7V-57181 or Nodule_GN7V-50702 or Nodule_GN7V-43829 or Nodule_GN7V-61805 or Nodule_GN7V-61743.
- Nodule_CPD-13357 → Nodule_2-KETO-ISOVALERATE + Nodule_MNXM2 in the compartment p. Nodule_R_DIHYDROXYISOVALDEHYDRAT-RXN_p, encoded by Nodule_GN7V-56374.
- Nodule_MNXM2 + Nodule_Oleoyl-ACPs → Nodule_ACP + Nodule_MNXM1 + Nodule_OLEATE-CPD in the compartment p. Nodule_R_3.1.2.14-RXN_p, encoded by Nodule_GN7V-58550 or Nodule_GN7V-63640 or Nodule_GN7V-57616 or Nodule_GN7V-60234 or Nodule_GN7V-46107 or Nodule_GN7V-62767 or Nodule_GN7V-48299 or Nodule_GN7V-48470 or Nodule_GN7V-54418 or Nodule_GN7V-59092 or Nodule_GN7V-52771 or Nodule_GN7V-40651.
- Nodule_ACP + Nodule_MALONYL-COA → Nodule_CO-A + Nodule_MALONYL-ACP in the compartment p. Nodule_R_MALONYL-COA-ACP-TRANSACYL-RXN_p, encoded by Nodule_GN7V-66194 or Nodule_GN7V-52895 or Nodule_GN7V-62419.
- Nodule_ACET + Nodule_ATP + Nodule_CO-A → Nodule_ACETYL-COA + Nodule_AMP + Nodule_PPI in the compartment p. Nodule_R_ACETATE--COA-LIGASE-RXN_p, encoded by Nodule_GN7V-64443 or Nodule_GN7V-64134 or Nodule_GN7V-62579 or Nodule_GN7V-55356 or Nodule_GN7V-54760 or Nodule_GN7V-64601 or Nodule_GN7V-66135 or Nodule_GN7V-66698 or Nodule_GN7V-45324 or Nodule_GN7V-45906 or Nodule_GN7V-48352 or Nodule_GN7V-52612 or Nodule_GN7V-53208 or Nodule_GN7V-61052.
- Nodule_ACETYL-COA + Nodule_ATP + Nodule_MNXM60 → Nodule_ADP + Nodule_MALONYL-COA + Nodule_MNXM1 + Nodule_MNXM9 in the compartment p. Nodule_R_ACETYL-COA-CARBOXYLTRANSFER-RXN_p, encoded by Nodule_GN7V-45360 or Nodule_GN7V-61331 or Nodule_GN7V-48703 or Nodule_GN7V-53174 or Nodule_GN7V-42384 or Nodule_GN7V-64177 or Nodule_GN7V-63156 or Nodule_GN7V-44892 or Nodule_GN7V-62788 or Nodule_GN7V-42756 or Nodule_GN7V-54808 or Nodule_GN7V-41209 or Nodule_GN7V-58839 or Nodule_GN7V-46696 or Nodule_GN7V-64824 or Nodule_GN7V-65108 or Nodule_GN7V-66203 or Nodule_GN7V-66686 or Nodule_GN7V-66858 or Nodule_GN7V-66982.
- Nodule_ATP + Nodule_CDP ⇌ Nodule_ADP + Nodule_CTP in the compartment p. Nodule_R_CDPKIN-RXN_p, encoded by Nodule_GN7V-52215 or Nodule_GN7V-45814 or Nodule_GN7V-63860 or Nodule_GN7V-56959.
- Nodule_ATP + Nodule_GDP ⇌ Nodule_ADP + Nodule_GTP in the compartment p. Nodule_R_GDPKIN-RXN_p, encoded by Nodule_GN7V-52215 or Nodule_GN7V-56959.
- Nodule_5-P-BETA-D-RIBOSYL-AMINE + Nodule_ATP + Nodule_MNXM29 ⇌ Nodule_5-PHOSPHO-RIBOSYL-GLYCINEAMIDE + Nodule_ADP + Nodule_MNXM1 + Nodule_MNXM9 in the compartment p. Nodule_R_GLYRIBONUCSYN-RXN_p, encoded by Nodule_GN7V-62561.
- Nodule_10-FORMYL-THF + Nodule_5-PHOSPHO-RIBOSYL-GLYCINEAMIDE → Nodule_5-P-RIBOSYL-N-FORMYLGLYCINEAMIDE + Nodule_MNXM1 + Nodule_THF in the compartment p. Nodule_R_GART-RXN_p, encoded by Nodule_GN7V-41026 or Nodule_GN7V-60562.
- Nodule_5-P-RIBOSYL-N-FORMYLGLYCINEAMIDE + Nodule_ATP + Nodule_MNXM2 + Nodule_MNXM37 → Nodule_5-PHOSPHORIBOSYL-N-FORMYLGLYCINEAMIDINE + Nodule_ADP + Nodule_MNXM1 + Nodule_MNXM89557 + Nodule_MNXM9 in the compartment p. Nodule_R_FGAMSYN-RXN_p, encoded by Nodule_GN7V-41482 or Nodule_GN7V-62478.
- Nodule_5-PHOSPHORIBOSYL-N-FORMYLGLYCINEAMIDINE + Nodule_ATP → Nodule_5-PHOSPHORIBOSYL-5-AMINOIMIDAZOLE + Nodule_ADP + Nodule_MNXM1 + Nodule_MNXM9 in the compartment p. Nodule_R_AIRS-RXN_p, encoded by Nodule_GN7V-55901 or Nodule_GN7V-58031.
- Nodule_ADP + Nodule_MNXM1 + Nodule_MNXM73 → Nodule_ATP + Nodule_MNXM23 in the compartment p. Nodule_R_PEPDEPHOS-RXN_p, encoded by Nodule_GN7V-61371 or Nodule_GN7V-45782 or Nodule_GN7V-57101 or Nodule_GN7V-60279 or Nodule_GN7V-62821 or Nodule_GN7V-56812 or Nodule_GN7V-44387 or Nodule_GN7V-55915 or Nodule_GN7V-61721 or Nodule_GN7V-49766 or Nodule_GN7V-59270 or Nodule_GN7V-43480 or Nodule_GN7V-49119 or Nodule_GN7V-61073 or Nodule_GN7V-53913 or Nodule_GN7V-48333 or Nodule_GN7V-42312 or Nodule_GN7V-60240 or Nodule_GN7V-54240 or Nodule_GN7V-53932 or Nodule_GN7V-44234 or Nodule_GN7V-47703 or Nodule_GN7V-59698 or Nodule_GN7V-47290 or Nodule_GN7V-62456 or Nodule_GN7V-41536 or Nodule_GN7V-53109 or Nodule_GN7V-52693 or Nodule_GN7V-46462 or Nodule_GN7V-66392 or Nodule_GN7V-66640.
- Nodule_ATP + Nodule_FRUCTOSE-6P → Nodule_ADP + Nodule_FRUCTOSE-16-DIPHOSPHATE + Nodule_MNXM1 in the compartment p. Nodule_R_6PFRUCTPHOS-RXN_p, encoded by Nodule_GN7V-65207 or Nodule_GN7V-65792 or Nodule_GN7V-66059 or Nodule_GN7V-66538 or Nodule_GN7V-66593 or Nodule_GN7V-66703 or Nodule_GN7V-42242 or Nodule_GN7V-44356 or Nodule_GN7V-45920 or Nodule_GN7V-46025 or Nodule_GN7V-46497 or Nodule_GN7V-46717 or Nodule_GN7V-47824 or Nodule_GN7V-48632 or Nodule_GN7V-50393 or Nodule_GN7V-52061 or Nodule_GN7V-52451 or Nodule_GN7V-52576 or Nodule_GN7V-52637 or Nodule_GN7V-55844 or Nodule_GN7V-56956 or Nodule_GN7V-58595 or Nodule_GN7V-62507.
- Nodule_ATP + Nodule_MNXM126 ⇌ Nodule_ADP + Nodule_DPG in the compartment p. Nodule_R_PHOSGLYPHOS-RXN_p, encoded by Nodule_GN7V-41144 or Nodule_GN7V-48188 or Nodule_GN7V-48876 or Nodule_GN7V-51855 or Nodule_GN7V-54103 or Nodule_GN7V-62886.
- 3 Nodule_ADP + 3 Nodule_MNXM9 + 14 Nodule_Pumped-PROTON → 3 Nodule_ATP + 11 Nodule_MNXM1 + 3 Nodule_MNXM2 in the compartment p. Nodule_R_Plastidial_ATP_Synthase_p, no gene assigned.
- Nodule_ACETYL-GLU + Nodule_ATP → Nodule_ADP + Nodule_N-ACETYL-GLUTAMYL-P in the compartment p. Nodule_R_ACETYLGLUTKIN-RXN_p, encoded by Nodule_GN7V-44718 or Nodule_GN7V-50905.
- Nodule_MNXM1 + Nodule_N-ACETYL-GLUTAMYL-P + Nodule_NADPH → Nodule_CPD-469 + Nodule_MNXM9 + Nodule_NADP in the compartment p. Nodule_R_N-ACETYLGLUTPREDUCT-RXN_p, encoded by Nodule_GN7V-64592 or Nodule_GN7V-65611 or Nodule_GN7V-51427 or Nodule_GN7V-51493.
- Nodule_GAP + Nodule_MNXM9 + Nodule_NAD ⇌ Nodule_DPG + Nodule_MNXM1 + Nodule_NADH in the compartment p. Nodule_R_GAPOXNPHOSPHN-RXN_p, encoded by Nodule_GN7V-46171 or Nodule_GN7V-44444 or Nodule_GN7V-54075 or Nodule_GN7V-57445 or Nodule_GN7V-53553 or Nodule_GN7V-66521 or Nodule_GN7V-45370 or Nodule_GN7V-47655 or Nodule_GN7V-49632 or Nodule_GN7V-51082 or Nodule_GN7V-51273 or Nodule_GN7V-56340 or Nodule_GN7V-58526 or Nodule_GN7V-58711 or Nodule_GN7V-59014 or Nodule_GN7V-60975.
- Nodule_MNXM1 + 2 Nodule_MNXM23 → Nodule_2-ACETO-LACTATE + Nodule_MNXM13 in the compartment p. Nodule_R_ACETOLACTSYN-RXN_p, encoded by Nodule_GN7V-57156 or Nodule_GN7V-55556 or Nodule_GN7V-42859 or Nodule_GN7V-57108 or Nodule_GN7V-54781 or Nodule_GN7V-48566 or Nodule_GN7V-48544.
- Nodule_D-RIBULOSE-15-P2 + Nodule_MNXM13 + Nodule_MNXM2 → 2 Nodule_MNXM126 + 2 Nodule_MNXM1 in the compartment p. Nodule_R_RIBULOSE-BISPHOSPHATE-CARBOXYLASE-RXN_p, encoded by Nodule_GN7V-41340 or Nodule_GN7V-44498 or Nodule_GN7V-45417 or Nodule_GN7V-46152 or Nodule_GN7V-46208 or Nodule_GN7V-46977 or Nodule_GN7V-49145 or Nodule_GN7V-49914 or Nodule_GN7V-52285 or Nodule_GN7V-55537 or Nodule_GN7V-56344 or Nodule_GN7V-63349.
- Nodule_MNXM275 ⇌ Nodule_MNXM126 in the compartment p. Nodule_R_3PGAREARR-RXN_p, encoded by Nodule_GN7V-41742 or Nodule_GN7V-62483 or Nodule_GN7V-45448.
- Nodule_MNXM126 + Nodule_NAD ⇌ Nodule_3-P-HYDROXYPYRUVATE + Nodule_MNXM1 + Nodule_NADH in the compartment p. Nodule_R_PGLYCDEHYDROG-RXN_p, encoded by Nodule_GN7V-44543 or Nodule_GN7V-48681 or Nodule_GN7V-56612 or Nodule_GN7V-60466 or Nodule_GN7V-63161.
- Nodule_3-P-HYDROXYPYRUVATE + Nodule_MNXM89557 → Nodule_2-KETOGLUTARATE + Nodule_3-P-SERINE in the compartment p. Nodule_R_PSERTRANSAM-RXN_p, encoded by Nodule_GN7V-66217 or Nodule_GN7V-40719 or Nodule_GN7V-59955 or Nodule_GN7V-62985.
- Nodule_2-KETOGLUTARATE + 2 Nodule_MNXM169 + 2 Nodule_MNXM1 + Nodule_MNXM37 → 2 Nodule_MNXM178 + 2 Nodule_MNXM89557 in the compartment p. Nodule_R_GLUTAMATE-SYNTHASE-FERREDOXIN-RXN_p, encoded by Nodule_GN7V-61857 or Nodule_GN7V-43205.
- Nodule_MNXM89557 + Nodule_N-ALPHA-ACETYLORNITHINE → Nodule_ACETYL-GLU + Nodule_MNXM89689 in the compartment p. Nodule_R_GLUTAMATE-N-ACETYLTRANSFERASE-RXN_p, encoded by Nodule_GN7V-61709 or Nodule_GN7V-55969 or Nodule_GN7V-66797.
- Nodule_CARBAMOYL-P + Nodule_MNXM89689 ⇌ Nodule_L-CITRULLINE + Nodule_MNXM1 + Nodule_MNXM9 in the compartment p. Nodule_R_ORNCARBAMTRANSFER-RXN_p, encoded by Nodule_GN7V-42679 or Nodule_GN7V-41225 or Nodule_GN7V-66191.
- Nodule_2-ACETO-2-HYDROXY-BUTYRATE + Nodule_MNXM1 + Nodule_NADPH → Nodule_1-KETO-2-METHYLVALERATE + Nodule_NADP in the compartment p. Nodule_R_ACETOOHBUTREDUCTOISOM-RXN_p, no gene assigned.
- Nodule_1-KETO-2-METHYLVALERATE → Nodule_2-KETO-3-METHYL-VALERATE + Nodule_MNXM2 in the compartment p. Nodule_R_DIHYDROXYMETVALDEHYDRAT-RXN_p, no gene assigned.
- Nodule_Dodecanoyl-ACPs + Nodule_MNXM2 → Nodule_ACP + Nodule_DODECANOATE + Nodule_MNXM1 in the compartment p. Nodule_R_3.1.2.21-RXN_p, no gene assigned.
- Nodule_2-OXOBUTANOATE + Nodule_MNXM1 + Nodule_MNXM23 → Nodule_2-ACETO-2-HYDROXY-BUTYRATE + Nodule_MNXM13 in the compartment p. Nodule_R_ACETOOHBUTSYN-RXN_p, no gene assigned.
- Nodule_MNXM1 + Nodule_MNXM60 ⇌ Nodule_MNXM13 + Nodule_MNXM2 in the compartment p. Nodule_R_RXN0-5224_p, no gene assigned.
- Nodule_MNXM2 + Nodule_MNXM429 → Nodule_MNXM1 + Nodule_MNXM325 in the compartment p. Nodule_R_6PGLUCONOLACT-RXN_p, encoded by Nodule_GN7V-43815 or Nodule_GN7V-46258 or Nodule_GN7V-53560 or Nodule_GN7V-59532 or Nodule_GN7V-60776 or Nodule_GN7V-63712.
- Nodule_L-BETA-ASPARTYL-P + Nodule_MNXM1 + Nodule_NADPH → Nodule_L-ASPARTATE-SEMIALDEHYDE + Nodule_MNXM9 + Nodule_NADP in the compartment p. Nodule_R_ASPARTATE-SEMIALDEHYDE-DEHYDROGENASE-RXN_p, encoded by Nodule_GN7V-45187 or Nodule_GN7V-50871.
- Nodule_L-ASPARTATE-SEMIALDEHYDE + Nodule_MNXM23 → Nodule_2-3-DIHYDRODIPICOLINATE + Nodule_MNXM1 + 2 Nodule_MNXM2 in the compartment p. Nodule_R_DIHYDRODIPICSYN-RXN_p, encoded by Nodule_GN7V-58264 or Nodule_GN7V-47804 or Nodule_GN7V-46484 or Nodule_GM-DAPA.
- Nodule_2-3-DIHYDRODIPICOLINATE + Nodule_MNXM1 + Nodule_NADPH → Nodule_DELTA1-PIPERIDEINE-2-6-DICARBOXYLATE + Nodule_NADP in the compartment p. Nodule_R_DIHYDROPICRED-RXN-(NADP)_p, encoded by Nodule_GN7V-41862 or Nodule_GN7V-56626.
- Nodule_DELTA1-PIPERIDEINE-2-6-DICARBOXYLATE + Nodule_NAD → Nodule_2-3-DIHYDRODIPICOLINATE + Nodule_MNXM1 + Nodule_NADH in the compartment p. Nodule_R_DIHYDROPICRED-RXN-NAD_p, encoded by Nodule_GN7V-41862 or Nodule_GN7V-56626.
- Nodule_ATP + Nodule_MNXM1 + Nodule_PRPP → Nodule_PHOSPHORIBOSYL-ATP + Nodule_PPI in the compartment p. Nodule_R_ATPPHOSPHORIBOSYLTRANS-RXN_p, encoded by Nodule_GN7V-41204 or Nodule_GN7V-47971 or Nodule_GN7V-56717.
- Nodule_MNXM2 + Nodule_PHOSPHORIBOSYL-ATP → 2 Nodule_MNXM1 + Nodule_PHOSPHORIBOSYL-AMP + Nodule_PPI in the compartment p. Nodule_R_HISTPRATPHYD-RXN_p, encoded by Nodule_GN7V-66652 or Nodule_GN7V-54618.
- Nodule_CPD-659 + Nodule_MNXM1 → Nodule_MNXM13 + Nodule_MNXM2 + Nodule_MNXM97 in the compartment p. Nodule_R_CARBOXYCYCLOHEXADIENYL-DEHYDRATASE-RXN_p, encoded by Nodule_GN7V-58461 or Nodule_GN7V-49901 or Nodule_GN7V-55378 or Nodule_GN7V-54728 or Nodule_GN7V-52589 or Nodule_GN7V-55523 or Nodule_GN7V-55750 or Nodule_GN7V-60648 or Nodule_GN7V-65444 or Nodule_GN7V-43360 or Nodule_GN7V-45036.
- Nodule_MNXM2 + Nodule_N-ALPHA-ACETYLORNITHINE → Nodule_ACET + Nodule_MNXM89689 in the compartment p. Nodule_R_ACETYLORNDEACET-RXN_p, encoded by Nodule_GN7V-44110 or Nodule_GN7V-49929.
- Nodule_Linolenoyl-ACPs + Nodule_MNXM2 → Nodule_ACP + Nodule_LINOLENIC_ACID + Nodule_MNXM1 in the compartment p. Nodule_R_Alpha-Linolenoyl-ACP-hydrolase_p, no gene assigned.
- Nodule_MESO-DIAMINOPIMELATE + Nodule_MNXM1 → Nodule_MNXM13 + Nodule_MNXM78 in the compartment p. Nodule_R_DIAMINOPIMDECARB-RXN_p, encoded by Nodule_GN7V-48527 or Nodule_GN7V-49007 or Nodule_GN7V-52951 or Nodule_GN7V-58859.
- Nodule_CARBAMYUL-L-ASPARTATE + Nodule_MNXM1 → Nodule_DI-H-OROTATE + Nodule_MNXM2 in the compartment p. Nodule_R_DIHYDROOROT-RXN_p, encoded by Nodule_GN7V-40596 or Nodule_GN7V-55078 or Nodule_GN7V-59501.
- 2 Nodule_ATP + Nodule_MNXM2 + Nodule_MNXM37 + Nodule_MNXM60 → 2 Nodule_ADP + Nodule_CARBAMOYL-P + 2 Nodule_MNXM1 + Nodule_MNXM89557 + Nodule_MNXM9 in the compartment p. Nodule_R_CARBPSYN-RXN_p, encoded by Nodule_GN7V-62829 or Nodule_GN7V-62090 or Nodule_GN7V-64537 or Nodule_GN7V-65751 or Nodule_GN7V-65991 or Nodule_GN7V-43803 or Nodule_GN7V-46118 or Nodule_GN7V-48118 or Nodule_GN7V-49924.